GCA_002925905.1 (dienerlab/2026_strain_course): shikimate degradation I
Organism: an organism or community that the file does not name
4 reactions and 4 genes.

reaction | equation | compartment | EC | gene rule | PMID
Quinate:pyrroloquinoline-quinone 3-oxidoreductase | Quinate + Pyrroloquinoline-quinone => 5-Dehydroquinate + PQQH2 | cytosol | 1.1.5.8 | PRDB01000001_1_1096 or PRDB01000006_1_5 or PRDB01000007_1_39 | -
Shikimate:pyrroloquinoline-quinone 3-oxidoreductase | Pyrroloquinoline-quinone + Shikimate => 3-Dehydroshikimate + PQQH2 | cytosol | 1.1.5.8 | PRDB01000001_1_1096 or PRDB01000006_1_5 or PRDB01000007_1_39 | -
3-Dehydroshikimate hydro-lyase | 3-Dehydroshikimate => H2O + Protocatechuate | cytosol | 4.2.1.118 | PRDB01000002_1_164 | -
quinate:quinone 3-oxidoreductase | Quinate + C15602 => 5-Dehydroquinate + Reduced quinone | cytosol | 1.1.5.8 | PRDB01000001_1_1096 or PRDB01000006_1_5 or PRDB01000007_1_39 | -